One subsystem of SRR9205879.asm1 (Gibbons-Lab/2021_microbiome_course_data), a genome-scale metabolic model of an organism or community that the file does not name: 9 reactions and 14 genes.
The model file names no subsystems; reactions are grouped by the subsystem or pathway that their identifiers have in BiGG, VMH, KEGG or MetaCyc, so a group may be only a fragment of its pathway.

1. Alanine racemase, EC 5.1.1.1
   L-Alanine ⇌ D-Alanine  (cytosol)
   Genes: k141_49_46 or k141_55_69
   Rhea 20249, 20250; KEGG R00401; MetaNetX MNXR95693

2. L-alanine transaminase, EC 2.6.1.2
   2-Oxoglutarate + L-Alanine ⇌ L-Glutamate + Pyruvate  (cytosol)
   Genes: k141_12_38 or k141_2_26 or k141_41_6 or k141_49_318
   Rhea 19453, 19454; KEGG R00258; MetaNetX MNXR95698

3. Aspartate transaminase, EC 2.6.1.1
   2-Oxoglutarate + L-Aspartate ⇌ L-Glutamate + Oxaloacetate  (cytosol)
   Genes: k141_12_38 or k141_49_318 or k141_4_9
   Rhea 21824, 21825; KEGG R00355; MetaNetX MNXR96079

4. L-asparaginase, EC 3.5.1.1, 3.5.1.38, 3.5.5.4
   L-Asparagine + H2O → L-Aspartate + Ammonium  (periplasm)
   Genes: k141_10_85 or k141_21_83
   Rhea 21016, 21017; KEGG R00485; MetaNetX MNXR96056

5. L-asparaginase, EC 3.5.1.1, 3.5.1.38, 3.5.5.4
   L-Asparagine + H2O → L-Aspartate + Ammonium  (cytosol)
   Genes: k141_10_85 or k141_11_98 or k141_21_83
   Rhea 21016, 21017; KEGG R00485; MetaNetX MNXR96056

6. Asparagine synthase (glutamine-hydrolysing), EC 6.3.5.4
   L-Aspartate + ATP + L-Glutamine + H2O → AMP + L-Asparagine + L-Glutamate + H+ + Diphosphate  (cytosol)
   Genes: k141_10_64 or k141_11_98
   Rhea 12228, 12229; KEGG R00578; MetaNetX MNXR96059

7. Asparagine synthetase, EC 6.3.1.1, 6.3.5.4
   L-Aspartate + ATP + Ammonium → AMP + L-Asparagine + H+ + Diphosphate  (cytosol)
   Genes: k141_10_64 or k141_14_282 or k141_21_83
   Rhea 11372, 11373; KEGG R00483; MetaNetX MNXR96060

8. L-aspartate oxidase, EC 1.4.3.16, 1.4.3.2
   L-Aspartate + H2O + O2 → Hydrogen peroxide + Ammonium + Oxaloacetate  (cytosol)
   Genes: k141_8_15
   Rhea 19025, 19026; KEGG R00357; MetaNetX MNXR96088

9. L-aspartase, EC 4.3.1.1
   L-Aspartate → Fumarate + Ammonium  (cytosol)
   Genes: k141_21_81
   Rhea 16601, 16602; KEGG R00490; MetaNetX MNXR96099

Subsystem: Alanine and Aspartate Metabolism